Propanoate metabolism - Desulfurococcus amylolyticus DSM 16532
KEGG pathway dfd00640
Organism: Desulfurococcus amylolyticus DSM 16532 (Prokaryotes > Archaea > Thermoproteota > Desulfurococcus)
Derived from the reference map by orthology, which does not show that the pathway is active here.
Class: Metabolism > Carbohydrate metabolism

Reactions:
* Propanoyl-CoA => (S)-Methylmalonyl-CoA. ATP + Propanoyl-CoA + HCO3- <=> ADP + Orthophosphate + (S)-Methylmalonyl-CoA (R01859, EC 6.4.1.3). Catalysed by biotin carboxyl carrier protein: Desfe_0852.
* Propanoate <=> Propanoyl-CoA. ATP + Propanoate + CoA <=> ADP + Orthophosphate + Propanoyl-CoA (R00920, EC 6.2.1.13). Catalysed by acetate---CoA ligase (ADP-forming) subunit alpha: Desfe_0977, Desfe_1051; acetate---CoA ligase (ADP-forming) subunit beta: Desfe_0782, Desfe_1050.
* Propanoyl-CoA => 2-Oxobutanoate. 2 Oxidized ferredoxin + 2-Oxobutanoate + CoA <=> 2 Reduced ferredoxin + Propanoyl-CoA + CO2 + 2 H+ (R01199, EC 1.2.7.1). Catalysed by pyruvate ferredoxin oxidoreductase alpha subunit: Desfe_0503, Desfe_1298; pyruvate ferredoxin oxidoreductase beta subunit: Desfe_0502, Desfe_1299; pyruvate ferredoxin oxidoreductase delta subunit: Desfe_0504, Desfe_1297; pyruvate ferredoxin oxidoreductase gamma subunit: Desfe_0505, Desfe_1296.
* Enzyme N6-(dihydrolipoyl)lysine => Enzyme N6-(lipoyl)lysine. Enzyme N6-(dihydrolipoyl)lysine + NAD+ <=> Enzyme N6-(lipoyl)lysine + NADH + H+ (R07618, EC 1.8.1.4). Catalysed by dihydrolipoyl dehydrogenase: Desfe_0667.
* beta-Alanine <=> 3-Oxopropanoate. beta-Alanine + 2-Oxoglutarate <=> 3-Oxopropanoate + L-Glutamate (R00908, EC 2.6.1.19). Catalysed by 4-aminobutyrate aminotransferase: Desfe_0004, Desfe_0200, Desfe_0775.
* Acetyl-CoA => Malonyl-CoA. ATP + Acetyl-CoA + HCO3- <=> ADP + Orthophosphate + Malonyl-CoA (R00742, EC 6.4.1.2). Catalysed by biotin carboxyl carrier protein: Desfe_0852.
* Succinate <=> Succinyl-CoA. ATP + Succinate + CoA <=> ADP + Orthophosphate + Succinyl-CoA (R00405, EC 6.2.1.5). Catalysed by succinyl-CoA synthetase alpha subunit: Desfe_1155; succinyl-CoA synthetase beta subunit: Desfe_1156.

Compounds on the reference map, across all species:
Acetyl-CoA; Succinate; Thiamin diphosphate; Malonyl-CoA; Succinyl-CoA; beta-Alanine; Propanoyl-CoA; 2-Oxobutanoate; Glycerone phosphate; Propanoate; (S)-Lactate; 3-Oxopropanoate; (S)-Lactaldehyde; Propanal; Acrylic acid; Methylglyoxal; Propane-1,2-diol; (S)-Methylmalonyl-CoA; Propynoate; Lactoyl-CoA; Propenoyl-CoA; 3-Hydroxypropanoate; (R)-Methylmalonyl-CoA; Methylmalonate; 2-Methylcitrate; beta-Alanyl-CoA; Propanoyl phosphate; (Z)-But-2-ene-1,2,3-tricarboxylate; (2S,3R)-3-Hydroxybutane-1,2,3-tricarboxylate; Hydroxyacetone; 3-Hydroxypropionyl-CoA; Propane-1-ol; Propionyladenylate; 2-Hydroxybutanoic acid; 3-Oxopropionyl-CoA; (S)-Methylmalonate semialdehyde; Enzyme N6-(lipoyl)lysine; Enzyme N6-(dihydrolipoyl)lysine; 2-(alpha-Hydroxypropyl)thiamine diphosphate; Enzyme N6-(S-propyldihydrolipoyl)lysine; 2-Methyl-trans-aconitate

Related pathways:
* Glycolysis / Gluconeogenesis; Citrate cycle (TCA cycle); Glycine, serine and threonine metabolism; Cysteine and methionine metabolism; Valine, leucine and isoleucine degradation; beta-Alanine metabolism; Pyruvate metabolism; Pantothenate and CoA biosynthesis
